AGORA2 Escherichia coli 95 0941: Nucleotide salvage pathway
Organism: Escherichia coli 95 0941
4 reactions and 6 genes.

1. Adenine Phosphoribosyltransferase, EC 2.4.2.7, 2.4.2.8
   Adenine + 5-Phospho-alpha-D-ribose 1-diphosphate -> AMP + Diphosphate  (cytosol)
   Genes: WP_000127356.1 or EC950941_RS0108745

2. Guanine Phosphoribosyltransferase, EC 2.4.2.22, 2.4.2.7, 2.4.2.8
   Guanine + 5-Phospho-alpha-D-ribose 1-diphosphate -> GMP + Diphosphate  (cytosol)
   Genes: EC950941_RS0106715 or EC950941_RS0107640

3. Hypoxanthine Phosphoribosyltransferase (Hypoxanthine), EC 2.4.2.8
   Hypoxanthine + 5-Phospho-alpha-D-ribose 1-diphosphate -> IMP + Diphosphate  (cytosol)
   Genes: EC950941_RS0106715

4. uracil phosphoribosyltransferase, EC 2.4.2.9
   5-Phospho-alpha-D-ribose 1-diphosphate + uracil -> Diphosphate + UMP  (cytosol)
   Genes: (EC950941_RS0118885 or WP_001295473.1) and unknown gene